One subsystem of Path2Models BMID000000140459, a genome-scale metabolic model of Bifidobacterium longum (strain NCC 2705): 1 reaction and 1 gene.
The model assigns no subsystems; reactions are grouped by the KEGG pathway of their KEGG reaction, so a group may be only a fragment of its pathway. Arrows are two-way because the pipeline did not curate directions.

1. Acetyl-CoA:carbon-dioxide ligase (ADP-forming), EC 6.4.1.2
   H(+) + malonyl-CoA(5-) + ADP + phosphate <-> acetyl-CoA(4-) + ATP + bicarbonate  (intracellular)
   Genes: BL1535

Subsystem: Aflatoxin biosynthesis